Inorganic Ion Transport and Metabolism in an organism or community that the file does not name
Subsystem of SRR9275564.asm1 (Gibbons-Lab/2021_microbiome_course_data), a genome-scale metabolic model of an organism or community that the file does not name. It holds 64 reactions and 53 genes.
The model file names no subsystems; reactions are grouped by the subsystem or pathway that their identifiers have in BiGG, VMH, KEGG or MetaCyc, so a group may be only a fragment of its pathway.

- Calcium [cytosol] + Sodium [periplasm] <-> Calcium [periplasm] + Sodium [cytosol]. Calcium / sodium antiporter (1:1), encoded by k141_362_37.
- 2 Chloride [cytosol] + H+ [periplasm] -> 2 Chloride [periplasm] + H+ [cytosol]. Chloride transport out via proton antiport (2:1) (periplasm), encoded by k141_302_36 or k141_350_86.
- ATP [cytosol] + Copper [cytosol] + H2O [cytosol] -> ADP [cytosol] + Copper [periplasm] + H+ [cytosol] + Phosphate [cytosol]. Copper (Cu+2) ABC transporter (periplasm) (EC 3.6.3.4), encoded by k141_218_25 or k141_56_92.
- 2-3-dihydroxybenzoylserine trimer-Fe-III [extracellular space] + H+ [periplasm] -> 2-3-dihydroxybenzoylserine trimer-Fe-III [periplasm] + H+ [cytosol]. 23dhbsz3  Fe III import, encoded by k141_333_18.
- ATP [cytosol] + 2-3-dihydroxybenzoylserine trimer-Fe-III [periplasm] + H2O [cytosol] -> ADP [cytosol] + 2-3-dihydroxybenzoylserine trimer-Fe-III [cytosol] + H+ [cytosol] + Phosphate [cytosol]. 23dhbsz3 Fe III transport via ABC system periplasm, encoded by k141_302_43 and k141_336_16 and k141_42_37.
- Flavin adenine dinucleotide reduced + 2 2-3-dihydroxybenzoylserine trimer-Fe-III -> 2 2-3-dihydroxybenzoylserine trimer + Flavin adenine dinucleotide oxidized + 2 Fe2+ + 4 H+ in the cytosol. Fe3dhbzs3 Fe III reduction and offloading, no gene assigned.
- 2-3-dihydroxybenzoylserine trimer + H2O -> 2-3-dihydroxybenzoylserine dimer + 2,3-dihydroxybenzoylserine + H+ in the cytosol. 23DHBS polymer hydrolase, no gene assigned.
- 2-3-dihydroxybenzoylserine dimer + H2O -> 2 2,3-dihydroxybenzoylserine + H+ in the cytosol. 23DHBS polymer hydrolase, no gene assigned.
- Fe2+ [cytosol] + H+ [periplasm] -> Fe2+ [periplasm] + H+ [cytosol]. Iron (Fe+2) transport out via proton antiport (periplasm), encoded by k141_362_60.
- ATP [cytosol] + Fe2+ [periplasm] + H2O [cytosol] -> ADP [cytosol] + Fe2+ [cytosol] + H+ [cytosol] + Phosphate [cytosol]. Iron (II) transport via ABC system (periplasm), encoded by k141_225_96 or k141_56_68.
- 4 Fe2+ + 4 H+ + O2 -> 4 Iron (Fe3+) + 2 H2O in the cytosol. Ferroxidase (EC 1.16.3.1), encoded by k141_292_15.
- Fe2+ [periplasm] + H+ [periplasm] -> Fe2+ [cytosol] + H+ [cytosol]. Iron (II) transport in via proton symport (periplasm), encoded by k141_169_46.
- ATP [cytosol] + Fe(III)dicitrate [periplasm] + H2O [cytosol] -> ADP [cytosol] + 2 Citrate [cytosol] + Iron (Fe3+) [cytosol] + H+ [cytosol] + Phosphate [cytosol]. Iron transport from ferric-dicitrate via ABC system (periplasm), encoded by (k141_282_33 and k141_42_37) or (k141_302_43 and k141_42_36) or (k141_336_15 and k141_336_16).
- ATP [cytosol] + Iron (Fe3+) [periplasm] + H2O [cytosol] -> ADP [cytosol] + Iron (Fe3+) [cytosol] + H+ [cytosol] + Phosphate [cytosol]. Iron (III) transport via ABC system (periplasm to cytoplasm) (EC 3.6.3.30), encoded by k141_236_36.
- ATP [cytosol] + Fe-enterobactin [periplasm] + H2O [cytosol] -> ADP [cytosol] + Fe-enterobactin [cytosol] + H+ [cytosol] + Phosphate [cytosol]. Fe-enterobactin transport via ABC system (periplasm) (EC 3.6.3.34), encoded by (k141_336_16 and k141_42_37) or (k141_302_43 and k141_336_16 and k141_42_37) or (k141_302_43 and k141_42_36 and k141_42_37).
- 2 Fe-enterobactin + Nicotinamide adenine dinucleotide phosphate - reduced -> 2 Enterochelin + 2 Fe2+ + H+ + Nicotinamide adenine dinucleotide phosphate in the cytosol. Fe-enterobactin reduction via nadph, no gene assigned.
- Enterochelin [periplasm] + H+ [periplasm] -> Enterochelin [extracellular space] + H+ [cytosol]. Enterochelin transport (secretion periplasm), no gene assigned.
- Hydrogen sulfide + 2 O2 -> 2 H+ + Sulfate in the cytosol. Hydrogen sulfide oxidation, spontaneous (no gene).
- ATP [cytosol] + H2O [cytosol] + Mercury charged 2 [cytosol] -> ADP [cytosol] + H+ [cytosol] + Mercury charged 2 [periplasm] + Phosphate [cytosol]. Mercury (Hg+2) ABC transporter (periplasm), encoded by k141_218_25.
- H+ [periplasm] + Mercury charged 2 [cytosol] -> H+ [cytosol] + Mercury charged 2 [periplasm]. Mercury (Hg+2) transport out via proton antiport (periplasm), encoded by k141_362_60.
- Magnesium [periplasm] -> Magnesium [cytosol]. Magnesium (+2) transport in via diffusion, encoded by k141_56_5.
- ATP [cytosol] + H2O [cytosol] + Magnesium [periplasm] -> ADP [cytosol] + H+ [cytosol] + Magnesium [cytosol] + Phosphate [cytosol]. Magnesium (Mg+2) ABC transporter (ubtake, periplasm) (EC 3.6.3.2), encoded by k141_180_12 or (k141_122_78 and k141_56_5).
- ATP [cytosol] + H2O [cytosol] + Molybdate [periplasm] -> ADP [cytosol] + H+ [cytosol] + Molybdate [cytosol] + Phosphate [cytosol]. Molybdate transport via ABC system (periplasm) (EC 3.6.3.29), encoded by k141_197_110 or k141_203_79 or k141_205_35 or k141_236_99 or k141_282_122.
- 2 H+ [periplasm] + Sodium [cytosol] -> 2 H+ [cytosol] + Sodium [periplasm]. Sodium proton antiporter (H:NA is 2) (periplasm), encoded by k141_169_41.
- H+ [periplasm] + Sodium [cytosol] -> H+ [cytosol] + Sodium [periplasm]. Sodium transport out via proton antiport (cytoplasm to periplasm), encoded by k141_116_7 or k141_120_78 or k141_122_39.
- Ammonium [periplasm] <-> Ammonium [cytosol]. Ammonia reversible transport (periplasm), encoded by k141_301_67 (can also be spontaneous).
- O2 [periplasm] <-> O2 [cytosol]. O2 transport via diffusion (periplasm), spontaneous (no gene).
- H+ [periplasm] + Phosphate [periplasm] -> H+ [cytosol] + Phosphate [cytosol]. Phosphate reversible transport via symport (periplasm), encoded by k141_282_90.
- Phosphate [cytosol] -> Phosphate [periplasm]. Phosphate export via facillated diffusion (periplasm), encoded by k141_180_15.
- ATP [cytosol] + H2O [cytosol] + Phosphate [periplasm] -> ADP [cytosol] + H+ [cytosol] + 2 Phosphate [cytosol]. Phosphate transport via ABC system (uptake, periplasm) (EC 3.6.3.27), encoded by k141_236_100 and k141_236_98 and k141_236_99.
- H+ [periplasm] + Salmochelin-S2-Fe-III [extracellular space] -> H+ [cytosol] + Salmochelin-S2-Fe-III [periplasm]. Salmochelin s2 Fe III import, encoded by k141_177_8.
- ATP [cytosol] + H2O [cytosol] + Salmochelin-S2-Fe-III [periplasm] -> ADP [cytosol] + H+ [cytosol] + Phosphate [cytosol] + Salmochelin-S2-Fe-III [cytosol]. Salmochelin s2 Fe III transport via ABC system periplasm, encoded by (k141_336_16 and k141_42_37) or (k141_302_43 and k141_336_16 and k141_42_37).
- Reduced FMN + 2 Salmochelin-S2-Fe-III -> 2 Fe2+ + FMN C17H19N4O9P + 4 H+ + 2 Salmochelin-S2 in the cytosol. Salmochelin s2 Fe III reduction and offloading, no gene assigned.
- H2O + Salmochelin-S2 -> Salmochelin-S1 + Salmochelin-SX in the cytosol. Salmochelin s2 hydrolase, no gene assigned.
- H2O + Salmochelin-S1 -> 2,3-dihydroxybenzoylserine + Salmochelin-SX + H+ in the cytosol. Salmochelin s1 hydrolase, no gene assigned.
- ATP [cytosol] + H2O [cytosol] + Salmochelin-S4-Fe-III [periplasm] -> ADP [cytosol] + H+ [cytosol] + Phosphate [cytosol] + Salmochelin-S4-Fe-III [cytosol]. Salmochelin S4 Fe III transport via ABC system periplasm, encoded by (k141_336_16 and k141_42_37) or (k141_302_43 and k141_336_16 and k141_42_37).
- Flavin adenine dinucleotide reduced + 2 Salmochelin-S4-Fe-III -> Flavin adenine dinucleotide oxidized + 2 Fe2+ + 4 H+ + 2 Salmochelin-S4 in the cytosol. Salmochelin S4 Fe III reduction Fe III unloading, no gene assigned.
- H+ [periplasm] + Salmochelin-S4 [periplasm] -> H+ [cytosol] + Salmochelin-S4 [extracellular space]. Salmochelin S4 transport secretion periplasm, no gene assigned.
- Selenite [extracellular space] <-> Selenite [cytosol]. Selenite transport via diffusion, cytosol, no gene assigned.
- ATP [cytosol] + H2O [cytosol] + Selenate [periplasm] -> ADP [cytosol] + H+ [cytosol] + Phosphate [cytosol] + Selenate [cytosol]. Selenatenate transport via ABC system (periplasm), encoded by k141_138_3 or k141_197_110 or k141_205_35.
- Selenate [extracellular space] <-> Selenate [cytosol]. SELt, no gene assigned.
- 2 H+ [periplasm] + Selenate [periplasm] -> 2 H+ [cytosol] + Selenate [cytosol]. Selenate transport via proton symport (periplasm), encoded by k141_197_110.
- ATP [cytosol] + H2O [cytosol] + Selenite [periplasm] -> ADP [cytosol] + H+ [cytosol] + Phosphate [cytosol] + Selenite [cytosol]. Selenite ABC transporter (periplasm), encoded by k141_197_110.
- H+ [periplasm] + Selenite [periplasm] -> H+ [cytosol] + Selenite [cytosol]. Selenite transport via proton symport (periplasm), encoded by k141_197_110.
- H+ [periplasm] + Sulfate [periplasm] -> H+ [cytosol] + Sulfate [cytosol]. Sulfate transport in via proton symport (periplasm to cytoplasm), encoded by k141_262_45.
- ATP [cytosol] + H2O [cytosol] + Sulfate [periplasm] -> ADP [cytosol] + H+ [cytosol] + Phosphate [cytosol] + Sulfate [cytosol]. Sulfate transport via ABC system (periplasm) (EC 3.6.3.25), encoded by k141_197_110 or k141_205_35 or k141_236_99 or k141_282_123.
- ATP [cytosol] + H2O [cytosol] + Thiosulfate [periplasm] -> ADP [cytosol] + H+ [cytosol] + Phosphate [cytosol] + Thiosulfate [cytosol]. Thiosulfate transport via ABC system (periplasm) (EC 3.6.3.25), encoded by k141_197_110 or k141_205_35.
- ATP [cytosol] + Cadmium [cytosol] + H2O [cytosol] -> ADP [cytosol] + Cadmium [periplasm] + H+ [cytosol] + Phosphate [cytosol]. Cadmium (Cd+2) ABC transporter (periplasm) (EC 3.6.3.3, 3.6.3.46), encoded by k141_218_25.
- Cadmium [periplasm] -> Cadmium [cytosol]. Cadmium (+2) transport in via permease (no H+), no gene assigned.
- Cadmium [cytosol] + H+ [periplasm] -> Cadmium [periplasm] + H+ [cytosol]. Cadmium (Cd+2) transport out via proton antiport (periplasm), encoded by k141_362_60.
- ATP [cytosol] + Co2+ [cytosol] + H2O [cytosol] -> ADP [cytosol] + Co2+ [periplasm] + H+ [cytosol] + Phosphate [cytosol]. Cobalt (Co+2) ABC transporter (periplasm), encoded by k141_218_25 or k141_236_36.
- ATP [cytosol] + Co2+ [periplasm] + H2O [cytosol] -> ADP [cytosol] + Co2+ [cytosol] + H+ [cytosol] + Phosphate [cytosol]. Cobalt II transport via ABC system periplasm I, encoded by k141_236_36 or k141_282_148 or k141_41_52.
- Co2+ [cytosol] + H+ [periplasm] -> Co2+ [periplasm] + H+ [cytosol]. Cobalt (Co+2) transport out via proton antiport (periplasm), encoded by k141_362_60.
- ATP [cytosol] + H2O [cytosol] + Potassium [periplasm] -> ADP [cytosol] + H+ [cytosol] + Potassium [cytosol] + Phosphate [cytosol]. Potassium ABC transporter (periplasm) (EC 3.6.3.10, 3.6.3.12), encoded by (k141_30_24 and k141_30_25) or (k141_30_23 and k141_30_24 and k141_30_25) or (k141_30_21 and k141_30_23 and k141_30_24 and k141_30_25).
- H+ [periplasm] + Potassium [cytosol] -> H+ [cytosol] + Potassium [periplasm]. Potassium transport out via proton antiport (periplasm), encoded by k141_115_15 or k141_116_7 or k141_120_78 or k141_218_86 or k141_301_125.
- H+ [periplasm] + Potassium [periplasm] -> H+ [cytosol] + Potassium [cytosol]. Potassium transport in via proton symport (periplasm), encoded by k141_115_24 or k141_302_33 or (k141_115_24 and k141_115_25).
- H+ [periplasm] + Manganese [cytosol] -> H+ [cytosol] + Manganese [periplasm]. Manganese (Mn+2) transport out via proton antiport (periplasm), encoded by k141_362_60.
- ATP [cytosol] + H2O [cytosol] + Manganese [periplasm] -> ADP [cytosol] + H+ [cytosol] + Manganese [cytosol] + Phosphate [cytosol]. Manganese Mn2 transport via ABC system periplasm (EC 3.6.3.35), encoded by k141_362_72 or k141_56_68.
- ATP [cytosol] + H2O [cytosol] + Nickel [cytosol] -> ADP [cytosol] + H+ [cytosol] + Nickel [periplasm] + Phosphate [cytosol]. Nickle (Ni+2) ABC transporter (periplasm) (EC 3.6.3.24), encoded by k141_218_25.
- ATP [cytosol] + H2O [cytosol] + Nickel [periplasm] -> ADP [cytosol] + H+ [cytosol] + Nickel [cytosol] + Phosphate [cytosol]. Nickel transport via ABC system (uptake, periplasm) (EC 3.6.3.24), encoded by k141_236_36.
- H+ [periplasm] + Nickel [cytosol] -> H+ [cytosol] + Nickel [periplasm]. Nickle (Ni+2) transport out via proton antiport (periplasm), encoded by k141_362_60.
- ATP [cytosol] + H2O [cytosol] + Zinc [cytosol] -> ADP [cytosol] + H+ [cytosol] + Phosphate [cytosol] + Zinc [periplasm]. Zinc (Zn+2) ABC transporter, efflux (periplasm) (EC 3.6.3.5), encoded by k141_218_25.
- ATP [cytosol] + H2O [cytosol] + Zinc [periplasm] -> ADP [cytosol] + H+ [cytosol] + Phosphate [cytosol] + Zinc [cytosol]. Zinc (Zn+2) transport via ABC system (periplasm) (EC 3.6.3.5), encoded by k141_362_72 or (k141_362_72 and k141_56_68) or (k141_362_71 and k141_362_72 and k141_56_68).
- H+ [periplasm] + Zinc [cytosol] -> H+ [cytosol] + Zinc [periplasm]. Zinc (Zn+2) transport out via proton antiport (periplasm), encoded by k141_362_60.

Genes: k141_362_37, k141_218_25, k141_362_60, k141_302_36, k141_350_86, k141_236_36, k141_56_92, k141_282_148, k141_41_52, k141_302_43, k141_336_16, k141_42_37, k141_333_18, k141_225_96, k141_56_68, k141_169_46, k141_282_33, k141_42_36, k141_336_15, k141_292_15, k141_30_24, k141_30_25, k141_30_23, k141_30_21, k141_115_24, k141_302_33, k141_115_25, k141_115_15, k141_116_7, k141_120_78, k141_218_86, k141_301_125, k141_56_5, k141_180_12, k141_122_78, k141_362_72, k141_197_110, k141_203_79, k141_205_35, k141_236_99, k141_282_122, k141_169_41, k141_122_39, k141_301_67, k141_282_90, k141_180_15, k141_236_100, k141_236_98, k141_177_8, k141_138_3, k141_262_45, k141_282_123, k141_362_71